Purine metabolism in Lactobacillus sp. UMNPBX5
Subsystem of Lactobacillus sp. UMNPBX5 (Tjmoutinho/Lactobacillus), a genome-scale metabolic model of Lactobacillus sp. UMNPBX5. It holds 47 reactions and 41 genes.
The model file names no subsystems; reactions are grouped by the subsystem or pathway that their identifiers have in BiGG, VMH, KEGG or MetaCyc, so a group may be only a fragment of its pathway.

1. ATP phosphohydrolase (protein-secreting), EC 3.6.1.15, 3.6.1.3, 3.6.1.5
   H2O + ATP => ADP + Phosphate + H+  (cytosol)
   Genes: 2042042_._3_._peg_._1666 or 2042042_._3_._peg_._753

2. guanosine-3',5'-bis(diphosphate) 3'-diphosphohydrolase, EC 3.1.7.2
   H2O + Guanosine 3',5'-bis(diphosphate) => PPi + GDP  (cytosol)
   Genes: 2042042_._3_._peg_._1050

3. ATP:AMP phosphotransferase, EC 2.7.4.3
   ATP + AMP + H+ <=> 2 ADP  (cytosol)
   Genes: 2042042_._3_._peg_._224

4. 2'-Deoxyguanosine 5'-triphosphate:oxydized-thioredoxin 2'-oxidoreductase, EC 1.17.4.2
   GTP + trdrd => H2O + dGTP + trdox  (cytosol)
   Genes: 2042042_._3_._peg_._1237

5. ATP:dGDP phosphotransferase, EC 2.7.4.6
   ATP + dGDP <=> ADP + dGTP  (cytosol)
   Genes: 2042042_._3_._peg_._1665

6. Adenosine ribohydrolase, EC 3.2.2.1, 3.2.2.7, 3.2.2.8
   H2O + Adenosine <=> D-Ribose + Adenine  (cytosol)
   Genes: 2042042_._3_._peg_._691

7. Xanthosine ribohydrolase, EC 3.2.2.1, 3.2.2.8
   H2O + Xanthosine <=> D-Ribose + XAN  (cytosol)
   Genes: 2042042_._3_._peg_._691

8. Inosine ribohydrolase, EC 3.2.2.1, 3.2.2.2, 3.2.2.8
   H2O + Inosine <=> D-Ribose + HYXN  (cytosol)
   Genes: 2042042_._3_._peg_._691

9. Guanosine ribohydrolase, EC 3.2.2.1, 3.2.2.8
   H2O + Guanosine <=> D-Ribose + Guanine  (cytosol)
   Genes: 2042042_._3_._peg_._691

10. GMP:diphosphate 5-phospho-alpha-D-ribosyltransferase, EC 2.4.2.22, 2.4.2.7, 2.4.2.8
   PRPP + Guanine => PPi + H+ + GMP  (cytosol)
   Genes: 2042042_._3_._peg_._1606 or 2042042_._3_._peg_._1723

11. inosine-5'-phosphate:NADP+ oxidoreductase (aminating), EC 1.6.6.8, 1.7.1.7
   NADPH + 2 H+ + GMP => NADP + NH3 + IMP  (cytosol)
   Genes: 2042042_._3_._peg_._411

12. IMP:L-aspartate ligase (GDP-forming), EC 6.3.4.4
   GTP + L-Aspartate + IMP => Phosphate + GDP + 2 H+ + Adenylosuccinate  (cytosol)
   Genes: 2042042_._3_._peg_._412

13. N6-(1,2-dicarboxyethyl)AMP AMP-lyase (fumarate-forming), EC 4.3.2.2
   Adenylosuccinate <=> AMP + Fumarate  (cytosol)
   Genes: 2042042_._3_._peg_._281 or 2042042_._3_._peg_._281

14. 1-(5'-Phosphoribosyl)-5-amino-4-(N-succinocarboxamide)-imidazole AMP-lyase, EC 4.3.2.2
   SAICAR <=> H+ + Fumarate + AICAR  (cytosol)
   Genes: 2042042_._3_._peg_._281 or 2042042_._3_._peg_._281

15. 10-Formyltetrahydrofolate:5'-phosphoribosyl-5-amino-4-imidazolecarboxamide formyltransferase, EC 2.1.2.3
   10-Formyltetrahydrofolate + AICAR <=> Tetrahydrofolate + FAICAR  (cytosol)
   Genes: 2042042_._3_._peg_._268 and 2042042_._3_._peg_._268

16. 10-Formyltetrahydrofolate:5'-phosphoribosylglycinamide formyltransferase, EC 2.1.2.2
   10-Formyltetrahydrofolate + GAR <=> H+ + Tetrahydrofolate + N-Formyl-GAR  (cytosol)
   Genes: 2042042_._3_._peg_._269 or 2042042_._3_._peg_._269

17. 5'-Phosphoribosylformylglycinamide:L-glutamine amido-ligase (ADP-forming), EC 6.3.5.3
   H2O + ATP + L-Glutamine + N-Formyl-GAR => ADP + Phosphate + L-Glutamate + H+ + 5'-Phosphoribosylformylglycinamidine  (cytosol)
   Genes: 2042042_._3_._peg_._272 and 2042042_._3_._peg_._273 and 2042042_._3_._peg_._274

18. 2-(Formamido)-N1-(5-phosphoribosyl)acetamidine cyclo-ligase (ADP-forming), EC 6.3.3.1
   ATP + 5'-Phosphoribosylformylglycinamidine <=> ADP + Phosphate + H+ + AIR  (cytosol)
   Genes: 2042042_._3_._peg_._270 or 2042042_._3_._peg_._270

19. IMP 1,2-hydrolase (decyclizing), EC 2.1.2.3, 3.5.4.10
   H2O + IMP <=> FAICAR  (cytosol)
   Genes: 2042042_._3_._peg_._268 and 2042042_._3_._peg_._268

20. IMP:NAD+ oxidoreductase, EC 1.1.1.205
   H2O + NAD + IMP <=> NADH + H+ + XMP  (cytosol)
   Genes: 2042042_._3_._peg_._255 or 2042042_._3_._peg_._292

21. ATP:GMP phosphotransferase, EC 2.7.4.8
   ATP + H+ + GMP <=> ADP + GDP  (cytosol)
   Genes: 2042042_._3_._peg_._43 or 2042042_._3_._peg_._43

22. Guanine aminohydrolase, EC 3.5.4.3
   H2O + H+ + Guanine => NH3 + XAN  (cytosol)
   Genes: 2042042_._3_._peg_._199

23. XMP:pyrophosphate phosphoribosyltransferase, EC 2.4.2.22, 2.4.2.8
   PRPP + XAN => PPi + H+ + XMP  (cytosol)
   Genes: (2042042_._3_._peg_._1606 or 2042042_._3_._peg_._1723) or 2042042_._3_._peg_._239

24. Deoxyguanosine:orthophosphate ribosyltransferase, EC 2.4.2.1, 2.4.2.4
   Guanine + deoxyribose-1-phosphate => Phosphate + Deoxyguanosine  (cytosol)

25. ATP:deoxyguanosine 5'-phosphotransferase, EC 2.7.1.113
   ATP + Deoxyguanosine <=> ADP + H+ + dGMP  (cytosol)
   Genes: ((2042042_._3_._peg_._1554 or 2042042_._3_._peg_._2032) and (2042042_._3_._peg_._1554 or 2042042_._3_._peg_._2032)) or (2042042_._3_._peg_._1554 or 2042042_._3_._peg_._2032)

26. ATP:(d)GMP phosphotransferase, EC 2.7.4.12, 2.7.4.8
   ATP + H+ + dGMP <=> ADP + dGDP  (cytosol)
   Genes: 2042042_._3_._peg_._43 or 2042042_._3_._peg_._43

27. IMP:diphosphate phospho-D-ribosyltransferase, EC 2.4.2.8
   PRPP + HYXN => PPi + H+ + IMP  (cytosol)
   Genes: 2042042_._3_._peg_._1606 or 2042042_._3_._peg_._1723

28. AMP:diphosphate phospho-D-ribosyltransferase, EC 2.4.2.7, 2.4.2.8
   PRPP + Adenine => PPi + AMP + H+  (cytosol)
   Genes: 2042042_._3_._peg_._1125

29. 5-phosphoribosylamine:diphosphate phospho-alpha-D-ribosyltransferase (glutamate-amidating), EC 2.4.2.14
   H2O + L-Glutamine + PRPP => PPi + L-Glutamate + H+ + 5-Phosphoribosylamine  (cytosol)
   Genes: 2042042_._3_._peg_._271

30. 5-Phospho-D-ribosylamine:glycine ligase (ADP-forming), EC 6.3.4.13
   ATP + Glycine + 5-Phosphoribosylamine => ADP + Phosphate + H+ + GAR  (cytosol)
   Genes: 2042042_._3_._peg_._2 or 2042042_._3_._peg_._267

31. ATP:GDP phosphotransferase, EC 2.7.4.6
   ATP + GDP <=> ADP + GTP  (cytosol)
   Genes: 2042042_._3_._peg_._1665

32. 1-(5-Phosphoribosyl)-5-amino-4-carboxyimidazole:L-aspartate ligase (ADP-forming), EC 6.3.2.6
   ATP + L-Aspartate + 5'-Phosphoribosyl-4-carboxy-5-aminoimidazole => ADP + Phosphate + H+ + SAICAR  (cytosol)
   Genes: 2042042_._3_._peg_._275 or 2042042_._3_._peg_._270

33. ATP:IDP phosphotransferase, EC 2.7.4.6
   ATP + IDP <=> ADP + ITP  (cytosol)
   Genes: 2042042_._3_._peg_._1665

34. ADPribose ribophosphohydrolase, EC 3.6.1.-, 3.6.1.13, 3.6.1.21
   H2O + ADPribose => AMP + 2 H+ + ribose-5-phosphate  (cytosol)
   Genes: 2042042_._3_._peg_._1915 or 2042042_._3_._peg_._2064

35. ATP:deoxyadenosine 5'-phosphotransferase, EC 2.7.1.76
   ATP + Deoxyadenosine <=> ADP + H+ + dAMP  (cytosol)
   Genes: (2042042_._3_._peg_._1554 or 2042042_._3_._peg_._2032) and (2042042_._3_._peg_._1554 or 2042042_._3_._peg_._2032)

36. ATP:dAMP phosphotransferase, EC 2.7.4.11, 2.7.4.3
   ATP + H+ + dAMP <=> ADP + dADP  (cytosol)
   Genes: 2042042_._3_._peg_._224

37. ATP:dADP phosphotransferase, EC 2.7.4.6
   ATP + dADP <=> ADP + dATP  (cytosol)
   Genes: 2042042_._3_._peg_._1665

38. 2'-Deoxyadenosine 5'-diphosphate:oxidized-thioredoxin 2'-oxidoreductase, EC 1.17.4.1
   ADP + trdrd => H2O + dADP + trdox  (cytosol)
   Genes: 2042042_._3_._peg_._1842 and 2042042_._3_._peg_._1843 and 2042042_._3_._peg_._660

39. ATP:GTP 3'-diphosphotransferase, EC 2.7.6.5
   ATP + GTP <=> AMP + 2 H+ + Guanosine 5'-triphosphate,3'-diphosphate  (cytosol)
   Genes: 2042042_._3_._peg_._1050 or (2042042_._3_._peg_._2039 or 2042042_._3_._peg_._404)

40. ATP:adenosine 5'-phosphotransferase, EC 2.7.1.20, 2.7.1.74
   ATP + Adenosine <=> ADP + AMP + H+  (cytosol)
   Genes: 2042042_._3_._peg_._1522

41. 2'-Deoxyguanosine 5'-diphosphate:oxidized-thioredoxin 2'-oxidoreductase, EC 1.17.4.1
   GDP + trdrd => H2O + dGDP + trdox  (cytosol)
   Genes: 2042042_._3_._peg_._1842 and 2042042_._3_._peg_._1843 and 2042042_._3_._peg_._660

42. ATP:carbamate phosphotransferase, EC 2.7.2.2
   ATP + CO2 + NH3 <=> ADP + 2 H+ + Carbamoylphosphate  (cytosol)
   Genes: 2042042_._3_._peg_._1266

43. 5-Hydroxyisourate amidohydrolase, EC 3.5.2.17
   H2O + 5-Hydroxyisourate => H+ + 5-Hydroxy-2-oxo-4-ureido-2,5-dihydro-1H-imidazole-5-carboxylate  (cytosol)
   Genes: 2042042_._3_._peg_._357

44. rxn04457
   5-Hydroxy-2-oxo-4-ureido-2,5-dihydro-1H-imidazole-5-carboxylate => CO2 + (R)-Allantoin  (cytosol)

45. allantoate amidinohydrolase (decarboxylating), EC 3.5.3.9
   H2O + 2 H+ + Allantoate => CO2 + NH3 + Ureidoglycine  (cytosol)
   Genes: 2042042_._3_._peg_._1256

46. Ureidoglycine aminohydrolase, EC 3.5.3.-, 3.5.3.26
   H2O + Ureidoglycine <=> NH3 + Ureidoglycolate  (cytosol)
   Genes: 2042042_._3_._peg_._1256

47. 2'-Deoxyadenosine 5'-triphosphate:oxydized-thioredoxin 2'-oxidoreductase, EC 1.17.4.2
   ATP + trdrd => H2O + dATP + trdox  (cytosol)
   Genes: 2042042_._3_._peg_._1237

Genes: 2042042_._3_._peg_._1606, 2042042_._3_._peg_._1723, 2042042_._3_._peg_._1666, 2042042_._3_._peg_._753, 2042042_._3_._peg_._281, 2042042_._3_._peg_._1050, 2042042_._3_._peg_._411, 2042042_._3_._peg_._224, 2042042_._3_._peg_._1237, 2042042_._3_._peg_._1554, 2042042_._3_._peg_._2032, 2042042_._3_._peg_._691, 2042042_._3_._peg_._1125, 2042042_._3_._peg_._271, 2042042_._3_._peg_._1665, 2042042_._3_._peg_._412, 2042042_._3_._peg_._43, 2042042_._3_._peg_._275, 2042042_._3_._peg_._270, 2042042_._3_._peg_._239, 2042042_._3_._peg_._268, 2042042_._3_._peg_._1915, 2042042_._3_._peg_._2064, 2042042_._3_._peg_._1256, 2042042_._3_._peg_._2, 2042042_._3_._peg_._267, 2042042_._3_._peg_._1842, 2042042_._3_._peg_._1843, 2042042_._3_._peg_._660, 2042042_._3_._peg_._2039, 2042042_._3_._peg_._404, 2042042_._3_._peg_._255, 2042042_._3_._peg_._292, 2042042_._3_._peg_._272, 2042042_._3_._peg_._273, 2042042_._3_._peg_._274, 2042042_._3_._peg_._1522, 2042042_._3_._peg_._1266, 2042042_._3_._peg_._357, 2042042_._3_._peg_._199, 2042042_._3_._peg_._269